One subsystem of AGORA2 Escherichia coli KTE137, a genome-scale metabolic model of Escherichia coli KTE137, version 2.01: 5 reactions and 4 genes.

1. UDP-apiose:apigenin 7-O-beta-D-glucoside 2-O-beta-D-apiofuranosyltransferase
   Apigenin 7-O-beta-D-glucoside + UDP-apiose ⇌ Apigenin 7-O-[beta-D-apiosyl-(1->2)-beta-D-glucoside] + H+ + UDP  (cytosol)
   Genes: WIY_RS21050

2. ATP:L-arabinose 1-phosphotransferase
   L-arabinose + ATP ⇌ ADP + beta-L-Arabinose 1-phosphate  (cytosol)
   Genes: WP_000144110.1 or WIY_RS03180

3. a-galactosidase (melibiose), EC 3.2.1.22
   H2O + Melibiose → D-Galactose + D-glucose  (cytosol)
   Genes: WIY_RS01955

4. a-galactosidase (stachyose), EC 3.2.1.22
   H2O + Stachyose ⇌ D-Galactose + Raffinose  (cytosol)
   Genes: WIY_RS01955

5. Raffinose galactohydrolase, EC 3.2.1.22
   H2O + Raffinose → D-Galactose + Sucrose  (cytosol)
   Genes: WIY_RS01955

Subsystem: Plant polysaccharide degradation